Metabolic pathways - Psychrobacter sp. KFRI-CH2-11 (part 5 of 7)
KEGG pathway psyk01100
Organism: Psychrobacter sp. KFRI-CH2-11 (Prokaryotes > Bacteria > other Gammaproteobacteria > Psychrobacter)
Genes are placed on KEGG's reference pathway by orthology. The organism may not use every step.

## Methionine degradation (module M00035, partly present)
Step 2: S-Adenosyl-L-methionine <=> S-Adenosyl-L-homocysteine. Reaction R04858. No gene is listed for this step.
Step 3: S-Adenosyl-L-homocysteine <=> L-Homocysteine. S-Adenosyl-L-homocysteine + H2O <=> Adenosine + L-Homocysteine (R00192, EC 3.13.2.1). Catalysed by adenosylhomocysteinase: ahcY (AADH33_07290).
Step 4: L-Serine + L-Homocysteine <=> L-Cystathionine. Reaction R01290. No gene is listed for this step.

## GABA biosynthesis, eukaryotes, putrescine => GABA (module M00135, partly present)
Step 1: Putrescine <=> N-Acetylputrescine. Reaction R01156. No gene is listed for this step.
Step 2: N-Acetylputrescine <=> N4-Acetylaminobutanal. N-Acetylputrescine + H2O + Oxygen <=> N4-Acetylaminobutanal + Ammonia + Hydrogen peroxide (R04025, EC 1.4.3.4). Catalysed by monoamine oxidase: AADH33_05850.
Step 3: N4-Acetylaminobutanal <=> 4-Acetamidobutanoate. N4-Acetylaminobutanal + NAD+ + H2O <=> 4-Acetamidobutanoate + NADH + H+ (R05050, EC 1.2.1.3). Catalysed by aldehyde dehydrogenase (NAD+): AADH33_07760.
Step 4: 4-Acetamidobutanoate <=> 4-Aminobutanoate. Reaction R01987. No gene is listed for this step.

## Acylglycerol degradation (module M00098, partly present)
Step 1: Triacylglycerol <=> 1,2-Diacyl-sn-glycerol. Triacylglycerol + H2O <=> 1,2-Diacyl-sn-glycerol + Fatty acid (R02250, EC 3.1.1.3). Catalysed by triacylglycerol lipase: AADH33_10510.
Step 2: 1,2-Diacyl-sn-glycerol <=> 1-Acylglycerol. 1,2-Diacyl-sn-glycerol + H2O <=> 1-Acylglycerol + Fatty acid (R02687, EC 3.1.1.3). Catalysed by triacylglycerol lipase: AADH33_10510.
Step 3: 1-Acylglycerol <=> Glycerol. Reaction R01351. No gene is listed for this step.

## UDP-Glc biosynthesis, Glc => UDP-Glc (module M00549, partly present)
Step 1: alpha-D-Glucose <=> alpha-D-Glucose 6-phosphate. Reaction R01786 or R02189. No gene is listed for this step.
Step 2: alpha-D-Glucose 6-phosphate <=> D-Glucose 1-phosphate. D-Glucose 1-phosphate <=> alpha-D-Glucose 6-phosphate (R00959, EC 5.4.2.2). Catalysed by phosphomannomutase / phosphoglucomutase: AADH33_09720.
Step 3: D-Glucose 1-phosphate <=> UDP-glucose. UTP + D-Glucose 1-phosphate <=> Diphosphate + UDP-glucose (R00289, EC 2.7.7.9). Catalysed by UTP--glucose-1-phosphate uridylyltransferase: AADH33_12285.

## Guanine ribonucleotide degradation, GMP => Urate (module M00959, partly present)
Step 1: GMP <=> Guanosine. GMP + H2O <=> Guanosine + Orthophosphate (R01227, EC 3.1.3.5). Catalysed by 5'-nucleotidase: AADH33_01250; 5'/3'-nucleotidase: surE.
Step 2: Guanosine <=> Guanine. Guanosine + Orthophosphate <=> Guanine + alpha-D-Ribose 1-phosphate (R02147, EC 2.4.2.1). Catalysed by purine-nucleoside/S-methyl-5'-thioadenosine phosphorylase / adenosine deaminase: AADH33_05830; purine/pyrimidine-nucleoside phosphorylase: AADH33_08430, AADH33_12625.
Step 3: Guanine <=> Xanthine. Reaction R01676. No gene is listed for this step.
Step 4: Xanthine <=> Urate. Reaction R02103 or R02107. No gene is listed for this step.

## Dimethylsulfoniopropionate (DMSP) degradation, demethylation pathway, DMSP => methanethiol (module M00990, partly present)
Step 1: S,S-Dimethyl-beta-propiothetin <=> 3-(Methylthio)propanoate. Reaction R10333. No gene is listed for this step.
Step 2: 3-(Methylthio)propanoate <=> 3-(Methylthio)propanoyl-CoA. ATP + 3-(Methylthio)propanoate + CoA <=> AMP + Diphosphate + 3-(Methylthio)propanoyl-CoA (R10820, EC 6.2.1.44). Catalysed by 3-(methylthio)propionyl---CoA ligase: AADH33_11885.
Step 3: 3-(Methylthio)propanoyl-CoA <=> 3-(Methylthio)acryloyl-CoA. 3-(Methylthio)propanoyl-CoA + Acceptor <=> 3-(Methylthio)acryloyl-CoA + Reduced acceptor (R11130, EC 1.3.99.41). Catalysed by 3-(methylsulfanyl)propanoyl-CoA dehydrogenase: AADH33_07310, AADH33_07315, AADH33_12135.
Step 4: 3-(Methylthio)acryloyl-CoA <=> Methanethiol + Acetaldehyde. Reaction R10936. No gene is listed for this step.

## Further reactions
(25R)-3alpha,7alpha,12alpha-Trihydroxy-5beta-cholestan-26-oyl-CoA <=> (25S)-3alpha,7alpha,12alpha-Trihydroxy-5beta-cholestan-26-oyl-CoA (R08734, EC 5.1.99.4). Catalysed by alpha-methylacyl-CoA racemase: AADH33_08225.
(25R)-3alpha,7alpha-Dihydroxy-5beta-cholestanoyl-CoA <=> (25S)-3alpha,7alpha-Dihydroxy-5beta-cholestanoyl-CoA (R08739, EC 5.1.99.4). Catalysed by alpha-methylacyl-CoA racemase: AADH33_08225.
3-Oxopropanoate <=> 3-Hydroxypropanoate. 3-Hydroxypropanoate + NADP+ <=> 3-Oxopropanoate + NADPH + H+ (R09289, EC 1.1.1.-). Catalysed by 3-hydroxy acid dehydrogenase / malonic semialdehyde reductase: AADH33_01195.
3-Hydroxypropionyl-CoA <=> Propenoyl-CoA. 3-Hydroxypropionyl-CoA <=> Propenoyl-CoA + H2O (R03045, EC 4.2.1.17). Catalysed by 3-hydroxyacyl-CoA dehydrogenase / enoyl-CoA hydratase / 3-hydroxybutyryl-CoA epimerase: AADH33_08230; 3-hydroxyacyl-CoA dehydrogenase / enoyl-CoA hydratase / 3-hydroxybutyryl-CoA epimerase / enoyl-CoA isomerase: fadB.
(3S)-Citramalyl-CoA <=> Acetyl-CoA + Pyruvate (R00237, EC 4.1.3.25). Catalysed by (S)-citramalyl-CoA lyase: AADH33_08280.
2-Hydroxy-2,4-pentadienoate <=> 4-Hydroxy-2-oxopentanoate. 2-Hydroxy-2,4-pentadienoate + H2O <=> 4-Hydroxy-2-oxopentanoate (R02601, EC 4.2.1.80). Catalysed by 2-keto-4-pentenoate hydratase: AADH33_06590.
4-Hydroxy-2-oxopentanoate <=> Pyruvate + Acetaldehyde. Acetaldehyde + Pyruvate <=> 4-Hydroxy-2-oxopentanoate (R00750, EC 4.1.3.39). Catalysed by 4-hydroxy 2-oxovalerate aldolase: dmpG (AADH33_06600).
Acetaldehyde <=> Acetyl-CoA. Acetaldehyde + CoA + NAD+ <=> Acetyl-CoA + NADH + H+ (R00228, EC 1.2.1.10). Catalysed by acetaldehyde dehydrogenase: AADH33_06595.
3-Oxo-OPC8-CoA <=> OPC6-CoA. OPC6-CoA + Acetyl-CoA <=> CoA + 3-Oxo-OPC8-CoA (R07891, EC 2.3.1.16). Catalysed by acetyl-CoA acyltransferase: fadA.
3-Oxo-OPC6-CoA <=> OPC4-CoA. OPC4-CoA + Acetyl-CoA <=> CoA + 3-Oxo-OPC6-CoA (R07895, EC 2.3.1.16). Catalysed by acetyl-CoA acyltransferase: fadA.
3-Oxo-OPC4-CoA <=> (+)-7-Isojasmonic acid CoA. (+)-7-Isojasmonic acid CoA + Acetyl-CoA <=> CoA + 3-Oxo-OPC4-CoA (R07899, EC 2.3.1.16). Catalysed by acetyl-CoA acyltransferase: fadA.
2-Oxoglutarate <=> L-Glutamate. L-Glutamate + NADP+ + H2O <=> 2-Oxoglutarate + Ammonia + NADPH + H+ (R00248, EC 1.4.1.13, 1.4.1.4). Catalysed by glutamate dehydrogenase (NADP+): gdhA (AADH33_02900); glutamate synthase (NADPH) large chain: gltB (AADH33_01700); glutamate synthase (NADPH) small chain: AADH33_01705.
5'-Methylthioadenosine <=> S-Methyl-5-thio-D-ribose 1-phosphate. 5'-Methylthioadenosine + Orthophosphate <=> Adenine + S-Methyl-5-thio-D-ribose 1-phosphate (R01402, EC 2.4.2.28). Catalysed by 5'-methylthioadenosine phosphorylase: mtnP (AADH33_08930); purine-nucleoside/S-methyl-5'-thioadenosine phosphorylase / adenosine deaminase: AADH33_05830.
4-Methylthio-2-oxobutanoic acid <=> L-Methionine. 4-Methylthio-2-oxobutanoic acid + L-Glutamate <=> L-Methionine + 2-Oxoglutarate (R07396, EC 2.6.1.57). Catalysed by aromatic-amino-acid transaminase: AADH33_08285.
Chorismate <=> Isochorismate (R01717, EC 5.4.4.2). Catalysed by isochorismate synthase: AADH33_06820.
L-Lysine <=> D-Lysine (R00460, EC 5.1.1.10). Catalysed by amino-acid racemase: AADH33_12840.
D-Lysine <=> 6-Amino-2-oxohexanoate (R13034). Catalysed by D-lysine oxidase: AADH33_05285.
L-Pipecolate <=> (S)-2,3,4,5-Tetrahydropyridine-2-carboxylate. (S)-2,3,4,5-Tetrahydropyridine-2-carboxylate <=> L-Pipecolate (R08414). Catalysed by L-pipecolate oxidase: AADH33_08185.
L-2-Aminoadipate 6-semialdehyde <=> L-2-Aminoadipate (R13037). Catalysed by L-aminoadipate-semialdehyde dehydrogenase: AADH33_08195.
2-Oxoadipate <=> (R)-2-Hydroxyglutarate. 2-Oxoadipate + Oxygen <=> (R)-2-Hydroxyglutarate + CO2 (R13011, EC 1.13.11.93). Catalysed by 2-oxoadipate dioxygenase/decarboxylase: AADH33_08200.
2-Phosphoglycolate <=> Glycolate. 2-Phosphoglycolate + H2O <=> Glycolate + Orthophosphate (R01334, EC 3.1.3.18). Catalysed by phosphoglycolate phosphatase: AADH33_00275, AADH33_11375.
Uridine <=> alpha-D-Ribose 1-phosphate. Uridine + Orthophosphate <=> Uracil + alpha-D-Ribose 1-phosphate (R01876, EC 2.4.2.2). Catalysed by purine/pyrimidine-nucleoside phosphorylase: AADH33_08430, AADH33_12625.
Demethylmenaquinol <=> Menaquinol. Demethylmenaquinol + S-Adenosyl-L-methionine <=> Menaquinol + S-Adenosyl-L-homocysteine (R09736, EC 2.1.1.163). Catalysed by demethylmenaquinone methyltransferase / 2-methoxy-6-polyprenyl-1,4-benzoquinol methylase: ubiE.
UDP-glucose <=> UDP-glucuronate. UDP-glucose + H2O + 2 NAD+ <=> UDP-glucuronate + 2 NADH + 2 H+ (R00286, EC 1.1.1.22). Catalysed by UDPglucose 6-dehydrogenase: AADH33_12275, AADH33_12295.
Cob(II)yrinate a,c diamide <=> Adenosyl cobyrinate a,c diamide. 2 ATP + 2 Cob(II)yrinate a,c diamide + [Reduced NADPH---hemoprotein reductase] <=> 2 Triphosphate + 2 Adenosyl cobyrinate a,c diamide + [Oxidized NADPH---hemoprotein reductase] (R12184, EC 2.5.1.17). Catalysed by cob(I)alamin adenosyltransferase: AADH33_07830.
trans-Cinnamate <=> cis-3-(3-Carboxyethenyl)-3,5-cyclohexadiene-1,2-diol. trans-Cinnamate + Oxygen + NADH + H+ <=> cis-3-(3-Carboxyethenyl)-3,5-cyclohexadiene-1,2-diol + NAD+ (R06783, EC 1.14.12.19). Catalysed by 3-phenylpropionate/trans-cinnamate dioxygenase ferredoxin component: AADH33_06575.
2-(1,2-Epoxy-1,2-dihydrophenyl)acetyl-CoA <=> 2-Oxepin-2(3H)-ylideneacetyl-CoA (R09837, EC 5.3.3.18). Catalysed by 2-(1,2-epoxy-1,2-dihydrophenyl)acetyl-CoA isomerase: AADH33_08885.
3-Oxo-5,6-dehydrosuberyl-CoA <=> 5-Carboxy-2-pentenoyl-CoA. 3-Oxo-5,6-dehydrosuberyl-CoA + CoA <=> 5-Carboxy-2-pentenoyl-CoA + Acetyl-CoA (R09839, EC 2.3.1.223). Catalysed by 2-(1,2-epoxy-1,2-dihydrophenyl)acetyl-CoA isomerase: AADH33_08885.
5-Carboxy-2-pentenoyl-CoA <=> (3S)-3-Hydroxyadipyl-CoA. 5-Carboxy-2-pentenoyl-CoA + H2O <=> (3S)-3-Hydroxyadipyl-CoA (R06942, EC 4.2.1.17). Catalysed by 3-hydroxyacyl-CoA dehydrogenase / enoyl-CoA hydratase / 3-hydroxybutyryl-CoA epimerase: AADH33_08230; 3-hydroxyacyl-CoA dehydrogenase / enoyl-CoA hydratase / 3-hydroxybutyryl-CoA epimerase / enoyl-CoA isomerase: fadB.
(3S)-3-Hydroxyadipyl-CoA <=> 3-Oxoadipyl-CoA. (3S)-3-Hydroxyadipyl-CoA + NAD+ <=> 3-Oxoadipyl-CoA + NADH + H+ (R06941, EC 1.1.1.35). Catalysed by 3-hydroxyacyl-CoA dehydrogenase / enoyl-CoA hydratase / 3-hydroxybutyryl-CoA epimerase: AADH33_08230; 3-hydroxyacyl-CoA dehydrogenase / enoyl-CoA hydratase / 3-hydroxybutyryl-CoA epimerase / enoyl-CoA isomerase: fadB.
3-Oxoadipyl-CoA <=> Succinyl-CoA. Succinyl-CoA + Acetyl-CoA <=> CoA + 3-Oxoadipyl-CoA (R00829, EC 2.3.1.16). Catalysed by acetyl-CoA acyltransferase: fadA.
Coproporphyrin III <=> Fe-coproporphyrin III. Fe-coproporphyrin III + 2 H+ <=> Coproporphyrin III + Fe2+ (R11329, EC 4.99.1.9). Catalysed by protoporphyrin/coproporphyrin ferrochelatase: hemH.
D-Mannose 6-phosphate <=> D-Mannose 1-phosphate (R01818, EC 5.4.2.8). Catalysed by phosphomannomutase: AADH33_12270; phosphomannomutase / phosphoglucomutase: AADH33_09720.
Oxaloacetate <=> L-Aspartate. L-Aspartate + 2-Oxoglutarate <=> Oxaloacetate + L-Glutamate (R00355, EC 2.6.1.1). Catalysed by aspartate aminotransferase: AADH33_09035.
Pyruvate <=> L-Alanine. L-Alanine + 2-Oxoglutarate <=> Pyruvate + L-Glutamate (R00258, EC 2.6.1.2). Catalysed by alanine-synthesizing transaminase: AADH33_03860.
N-Acetyl-L-citrulline <=> L-Citrulline. N-Acetyl-L-citrulline + H2O <=> Acetate + L-Citrulline (R09107, EC 3.5.1.16). Catalysed by acetylornithine deacetylase: argE.
Anthraniloyl-CoA <=> 2-Methylquinolin-4-ol. Anthraniloyl-CoA + 2 Malonyl-CoA <=> 2-Methylquinolin-4-ol + 3 CO2 + 3 CoA (R12049, EC 2.3.1.-). Catalysed by acyl carrier protein: acpP (AADH33_10025).
Indoleglycerol phosphate <=> Indole. Indoleglycerol phosphate <=> Indole + D-Glyceraldehyde 3-phosphate (R02340, EC 4.2.1.20). Catalysed by tryptophan synthase alpha chain: trpA; tryptophan synthase beta chain: trpB.
Acetate <=> Acetyl-CoA. ATP + Acetate + CoA <=> AMP + Diphosphate + Acetyl-CoA (R00235, EC 6.2.1.1). Catalysed by acetyl-CoA synthetase: AADH33_08415, acs (AADH33_11820).
5,10-Methylenetetrahydrofolate <=> 5-Methyltetrahydrofolate. 5-Methyltetrahydrofolate + NAD+ <=> 5,10-Methylenetetrahydrofolate + NADH + H+ (R07168, EC 1.5.1.54). Catalysed by methylenetetrahydrofolate reductase (NADH): AADH33_07295.
Thiamin monophosphate <=> Thiamine. Thiamin monophosphate + H2O <=> Thiamine + Orthophosphate (R02135, EC 3.1.3.100). Catalysed by ribosome biogenesis GTPase / thiamine phosphate phosphatase: rsgA (AADH33_03705).
2-trans,6-trans-Farnesal <=> Farnesoic acid. 2-trans,6-trans-Farnesal + NAD+ + H2O <=> Farnesoic acid + NADH + H+ (R08146, EC 1.2.1.3). Catalysed by aldehyde dehydrogenase (NAD+): AADH33_07760.
L-Threonine <=> 2-Oxobutanoate. L-Threonine <=> 2-Oxobutanoate + Ammonia (R00996, EC 4.3.1.19). Catalysed by threonine dehydratase: ilvA (AADH33_07465).
7,8-Dihydroneopterin 3'-triphosphate <=> 6-Pyruvoyltetrahydropterin. 7,8-Dihydroneopterin 3'-triphosphate <=> 6-Pyruvoyltetrahydropterin + Triphosphate (R04286, EC 4.2.3.12). Catalysed by 6-pyruvoyltetrahydropterin/6-carboxytetrahydropterin synthase: AADH33_07630.
L-Serine <=> O-Acetyl-L-serine. L-Serine + Acetyl-CoA <=> O-Acetyl-L-serine + CoA (R00586, EC 2.3.1.30). Catalysed by serine O-acetyltransferase: cysE (AADH33_06255).
Ammonia <=> L-Glutamine. ATP + L-Glutamate + Ammonia <=> ADP + Orthophosphate + L-Glutamine (R00253, EC 6.3.1.2). Catalysed by glutamine synthetase: glnA (AADH33_07250), AADH33_08530.
(2R)-3-Sulfolactate <=> 3-Sulfopyruvate. (2R)-3-Sulfolactate + NAD+ <=> 3-Sulfopyruvate + NADH + H+ (R07136, EC 1.1.1.37). Catalysed by malate dehydrogenase: AADH33_02340.
3-Oxopropanoate <=> Acetyl-CoA. 3-Oxopropanoate + CoA + NAD+ <=> Acetyl-CoA + CO2 + NADH + H+ (R00705, EC 1.2.1.18, 1.2.1.27). Catalysed by malonate-semialdehyde dehydrogenase (acetylating) / methylmalonate-semialdehyde dehydrogenase: AADH33_07720.
3-Oxopropanoate <=> Acetyl-CoA. 3-Oxopropanoate + CoA + NADP+ <=> Acetyl-CoA + CO2 + NADPH + H+ (R00706, EC 1.2.1.18). Catalysed by malonate-semialdehyde dehydrogenase (acetylating) / methylmalonate-semialdehyde dehydrogenase: AADH33_07720.
N-Acylsphingosine <=> Sphingosine. N-Acylsphingosine + H2O <=> Fatty acid + Sphingosine (R01494, EC 3.5.1.23). Catalysed by neutral ceramidase: AADH33_04145.
Acetoacetate <=> (R)-3-Hydroxybutanoate. (R)-3-Hydroxybutanoate + NAD+ <=> Acetoacetate + NADH + H+ (R01361, EC 1.1.1.30). Catalysed by 3-hydroxybutyrate dehydrogenase: AADH33_04705.
Uracil <=> (Z)-3-Ureidoacrylate peracid. Uracil + Reduced FMN + Oxygen <=> (Z)-3-Ureidoacrylate peracid + FMN (R09936, EC 1.14.99.46). Catalysed by flavin reductase: AADH33_00585.
L-Serine <=> Pyruvate. L-Serine <=> Pyruvate + Ammonia (R00220, EC 4.3.1.17, 4.3.1.19). Catalysed by L-serine dehydratase: AADH33_06175; threonine dehydratase: ilvA.
3-Aminopropanal <=> beta-Alanine. 3-Aminopropanal + NAD+ + H2O <=> beta-Alanine + NADH + H+ (R00904, EC 1.2.1.3). Catalysed by aldehyde dehydrogenase (NAD+): AADH33_07760.
8-Amino-7-(carboxyamino)nonanoate <=> Dethiobiotin. 8-Amino-7-(carboxyamino)nonanoate + ATP <=> Dethiobiotin + ADP + Orthophosphate (R12934, EC 6.3.3.3). Catalysed by dethiobiotin synthetase: bioD.
1D-myo-Inositol 3-phosphate <=> myo-Inositol. 1D-myo-Inositol 3-phosphate + H2O <=> myo-Inositol + Orthophosphate (R01187, EC 3.1.3.25). Catalysed by myo-inositol-1(or 4)-monophosphatase: AADH33_11590.
gamma-L-Glutamylputrescine <=> gamma-Glutamyl-gamma-aminobutyraldehyde. gamma-L-Glutamylputrescine + H2O + Oxygen <=> gamma-Glutamyl-gamma-aminobutyraldehyde + Ammonia + Hydrogen peroxide (R07415, EC 1.4.3.-). Catalysed by gamma-glutamylputrescine oxidase: AADH33_08535.
(S)-Malate <=> Pyruvate + CO2. (S)-Malate + NADP+ <=> Pyruvate + CO2 + NADPH + H+ (R00216, EC 1.1.1.40). Catalysed by malate dehydrogenase (oxaloacetate-decarboxylating)(NADP+): AADH33_07855.
Sulfate <=> Adenylyl sulfate. ATP + Sulfate <=> Diphosphate + Adenylyl sulfate (R00529, EC 2.7.7.4). Catalysed by sulfate adenylyltransferase: sat (AADH33_06990).
3'-Phosphoadenylyl sulfate <=> Sulfite. Thioredoxin + 3'-Phosphoadenylyl sulfate <=> Thioredoxin disulfide + Sulfite + Adenosine 3',5'-bisphosphate (R02021, EC 1.8.4.8). Catalysed by phosphoadenosine phosphosulfate reductase: AADH33_07005.
Sulfite <=> Hydrogen sulfide. Hydrogen sulfide + 3 NADP+ + 3 H2O <=> Sulfite + 3 NADPH + 3 H+ (R00858, EC 1.8.1.2). Catalysed by sulfite reductase (NADPH) hemoprotein beta-component: AADH33_06995.
2-Oxo-2,3-dihydrofuran-5-acetate <=> 3-Oxoadipate. 2-Oxo-2,3-dihydrofuran-5-acetate + H2O <=> 3-Oxoadipate (R02991, EC 3.1.1.24). Catalysed by 3-oxoadipate enol-lactonase: AADH33_08880.
sn-Glycerol 3-phosphate <=> 1-Acyl-sn-glycerol 3-phosphate. sn-Glycerol 3-phosphate + Acyl-CoA <=> 1-Acyl-sn-glycerol 3-phosphate + CoA (R00851, EC 2.3.1.15). Catalysed by glycerol-3-phosphate O-acyltransferase: plsB (AADH33_12145).
1,2-Diacyl-sn-glycerol <=> Triacylglycerol. Triacylglycerol + CoA <=> 1,2-Diacyl-sn-glycerol + Acyl-CoA (R02251, EC 2.3.1.20). Catalysed by wax synthase / diacylglycerol O-acyltransferase: AADH33_11585.
2,5-Dioxopentanoate <=> 2-Oxoglutarate. 2,5-Dioxopentanoate + NADP+ + H2O <=> 2-Oxoglutarate + NADPH + H+ (R00264, EC 1.2.1.3). Catalysed by aldehyde dehydrogenase (NAD+): AADH33_07760.
(S)-1-Pyrroline-5-carboxylate <=> L-Proline. L-Proline + NAD+ <=> (S)-1-Pyrroline-5-carboxylate + NADH + H+ (R01248, EC 1.5.1.2). Catalysed by pyrroline-5-carboxylate reductase: proC.
L-Ornithine <=> D-Ornithine (R00672, EC 5.1.1.10). Catalysed by amino-acid racemase: AADH33_12840.
L-Arogenate <=> L-Phenylalanine. L-Arogenate <=> L-Phenylalanine + H2O + CO2 (R00691, EC 4.2.1.51). Catalysed by chorismate mutase / prephenate dehydratase: pheA.
L-Ornithine <=> Putrescine. L-Ornithine <=> Putrescine + CO2 (R00670, EC 4.1.1.17). Catalysed by ornithine decarboxylase: AADH33_12770.
D-Glucose 1-phosphate <=> D-Glucose 6-phosphate (R08639, EC 5.4.2.2). Catalysed by phosphomannomutase / phosphoglucomutase: AADH33_09720.
Thiosulfate <=> Tetrathionate. 2 Thiosulfate + 2 Ferricytochrome c <=> Tetrathionate + 2 Ferrocytochrome c (R00029, EC 1.8.2.2). Catalysed by thiosulfate dehydrogenase: AADH33_01350, AADH33_04645.
Hexadecanoic acid <=> Palmitoyl-CoA. ATP + Hexadecanoic acid + CoA <=> AMP + Palmitoyl-CoA + Diphosphate (R01280, EC 6.2.1.3). Catalysed by long-chain-fatty-acid---CoA ligase: AADH33_01750, AADH33_01755, AADH33_06130, AADH33_06140.
Ubiquinone + NADH + H+ => Ubiquinol + NAD+. Ubiquinone + NADH + H+ + 4 H+ <=> Ubiquinol + NAD+ + 4 H+ (R11945, EC 7.1.1.2). Catalysed by NADH-quinone oxidoreductase subunit A: ndhC (AADH33_09700); NADH-quinone oxidoreductase subunit B: AADH33_09695; NADH-quinone oxidoreductase subunit E: nuoE (AADH33_09685); NADH-quinone oxidoreductase subunit F: nuoF (AADH33_09680); NADH-quinone oxidoreductase subunit G: nuoG (AADH33_09675); NADH-quinone oxidoreductase subunit H: nuoH (AADH33_09670); NADH-quinone oxidoreductase subunit I: nuoI (AADH33_09665); NADH-quinone oxidoreductase subunit J: nuoJ (AADH33_09660); NADH-quinone oxidoreductase subunit K: nuoK (AADH33_09655); NADH-quinone oxidoreductase subunit L: nuoL (AADH33_09650); NADH-quinone oxidoreductase subunit M: nuoM (AADH33_09645); NADH-quinone oxidoreductase subunit N: AADH33_09640; NADH-quinone oxidoreductase subunit C/D: nuoC (AADH33_09690).
D-Ribose 5-phosphate <=> 5-Phospho-alpha-D-ribose 1-diphosphate. ATP + D-Ribose 5-phosphate <=> AMP + 5-Phospho-alpha-D-ribose 1-diphosphate (R01049, EC 2.7.6.1). Catalysed by ribose-phosphate pyrophosphokinase: AADH33_11935.
2-Oxoadipate <=> Glutaryl-CoA. 2-Oxoadipate + CoA + NAD+ <=> Glutaryl-CoA + CO2 + NADH + H+ (R01933, EC 1.2.1.-). Catalysed by dihydrolipoyl dehydrogenase: AADH33_08795, lpdA; 2-oxoglutarate dehydrogenase E2 component (dihydrolipoamide succinyltransferase): odhB.
Cadaverine <=> N-Hydroxycadaverine. Cadaverine + FADH2 + Oxygen <=> N-Hydroxycadaverine + FAD + H2O (R13598, EC 1.14.13.-). Catalysed by putrescine/cadaverine/1,3-diaminopropane N-hydroxylase: basC (AADH33_06850).
Malonyl-[acyl-carrier protein] + Hexadecanoyl-[acp] <=> 3-Oxostearoyl-[acp]. Hexadecanoyl-[acp] + Malonyl-[acyl-carrier protein] <=> 3-Oxostearoyl-[acp] + Acyl-carrier protein + CO2 (R07762, EC 2.3.1.179, 2.3.1.41). Catalysed by 3-oxoacyl-[acyl-carrier-protein] synthase I: AADH33_01575; 3-oxoacyl-[acyl-carrier-protein] synthase II: fabF.
3-Oxostearoyl-[acp] <=> (3R)-3-Hydroxyoctadecanoyl-[acyl-carrier protein]. 3-Oxostearoyl-[acp] + NADPH + H+ <=> (3R)-3-Hydroxyoctadecanoyl-[acyl-carrier protein] + NADP+ (R07763, EC 1.1.1.100). Catalysed by 3-oxoacyl-[acyl-carrier protein] reductase: AADH33_05525, fabG.
(3R)-3-Hydroxyoctadecanoyl-[acyl-carrier protein] <=> (2E)-Octadecenoyl-[acp]. (3R)-3-Hydroxyoctadecanoyl-[acyl-carrier protein] <=> (2E)-Octadecenoyl-[acp] + H2O (R07764, EC 2.3.1.-, 4.2.1.-). Catalysed by 3-hydroxyacyl-[acyl-carrier-protein] dehydratase: fabZ.
(2E)-Octadecenoyl-[acp] <=> Octadecanoyl-[acyl-carrier protein]. (2E)-Octadecenoyl-[acp] + NADH + H+ <=> Octadecanoyl-[acyl-carrier protein] + NAD+ (R07765, EC 1.3.1.9). Catalysed by enoyl-[acyl-carrier protein] reductase I: AADH33_07165.
Octanoic acid <=> [Lipoyl-carrier protein E2]-N6-octanoyl-L-lysine. ATP + Octanoic acid + Lipoyl-carrier protein E2 <=> [Lipoyl-carrier protein E2]-N6-octanoyl-L-lysine + AMP + Diphosphate (R12429, EC 6.3.1.20). Catalysed by lipoate---protein ligase: AADH33_11875.
Retinol <=> Retinal. Retinol + NAD+ <=> Retinal + NADH + H+ (R02124, EC 1.1.1.1). Catalysed by S-(hydroxymethyl)glutathione dehydrogenase / alcohol dehydrogenase: AADH33_02855; alcohol dehydrogenase, propanol-preferring: adhP (AADH33_03305).
CoA <=> Acyl-carrier protein. CoA + Apo-[acyl-carrier protein] <=> Adenosine 3',5'-bisphosphate + Acyl-carrier protein (R01625, EC 2.7.8.7). Catalysed by enterobactin synthetase component D / holo-[acyl-carrier protein] synthase: AADH33_06815.
Pantetheine 4'-phosphate <=> Dephospho-CoA. Dephospho-CoA + H2O <=> Pantetheine 4'-phosphate + AMP (R03036, EC 3.6.1.9). Catalysed by nucleoside triphosphate diphosphatase: mazG (AADH33_12265).
Acetoacetyl-CoA <=> Acetoacetate. Succinyl-CoA + Acetoacetate <=> Succinate + Acetoacetyl-CoA (R00410, EC 2.8.3.5). Catalysed by 3-oxoacid CoA-transferase subunit A: AADH33_04695; 3-oxoacid CoA-transferase subunit B: AADH33_04700.
(S)-3-Hydroxybutanoyl-CoA <=> (R)-3-Hydroxybutanoyl-CoA (R03276, EC 5.1.2.3). Catalysed by 3-hydroxyacyl-CoA dehydrogenase / enoyl-CoA hydratase / 3-hydroxybutyryl-CoA epimerase: AADH33_08230; 3-hydroxyacyl-CoA dehydrogenase / enoyl-CoA hydratase / 3-hydroxybutyryl-CoA epimerase / enoyl-CoA isomerase: fadB.
3-Oxopropanoate <=> beta-Alanine. beta-Alanine + 2-Oxoglutarate <=> 3-Oxopropanoate + L-Glutamate (R00908, EC 2.6.1.19). Catalysed by 4-aminobutyrate aminotransferase / (S)-3-amino-2-methylpropionate transaminase / 5-aminovalerate transaminase: gabT.
Propanoyl-CoA <=> Propanoyl phosphate. Propanoyl-CoA + Orthophosphate <=> Propanoyl phosphate + CoA (R00921, EC 2.3.1.8). Catalysed by phosphate acetyltransferase: pta.
Propanoyl-CoA <=> 2-Methylacetoacetyl-CoA. Propanoyl-CoA + Acetyl-CoA <=> CoA + 2-Methylacetoacetyl-CoA (R00927, EC 2.3.1.16). Catalysed by acetyl-CoA acyltransferase: fadA.
Fumarate <=> L-Aspartate. L-Aspartate <=> Fumarate + Ammonia (R00490, EC 4.3.1.1). Catalysed by aspartate ammonia-lyase: AADH33_07135.
L-Glutamate <=> L-Glutamine. L-Glutamine + H2O <=> L-Glutamate + Ammonia (R00256, EC 6.3.5.5). Catalysed by carbamoyl-phosphate synthase large subunit: carB; carbamoyl-phosphate synthase small subunit: carA.
L-Glutamate <=> D-Glutamate (R00260, EC 5.1.1.3). Catalysed by glutamate racemase: murI (AADH33_01290).
2-Oxoglutarate <=> L-Glutamate. 2 L-Glutamate + NADP+ <=> L-Glutamine + 2-Oxoglutarate + NADPH + H+ (R00114, EC 1.4.1.13). Catalysed by glutamate synthase (NADPH) large chain: gltB; glutamate synthase (NADPH) small chain: AADH33_01705.
L-Glutamate <=> (S)-1-Pyrroline-5-carboxylate. (S)-1-Pyrroline-5-carboxylate + NAD+ + 2 H2O <=> L-Glutamate + NADH + H+ (R00707, EC 1.2.1.88). Catalysed by RHH-type transcriptional regulator, proline utilization regulon repressor / proline dehydrogenase / delta 1-pyrroline-5-carboxylate dehydrogenase: putA.
2-Oxoglutarate <=> L-Glutamate. L-Glutamate + NAD+ + H2O <=> 2-Oxoglutarate + Ammonia + NADH + H+ (R00243, EC 1.4.1.2). Catalysed by glutamate dehydrogenase: AADH33_07035.
(4R)-4-Hydroxy-2-oxoglutarate <=> L-erythro-4-Hydroxyglutamate. L-erythro-4-Hydroxyglutamate + 2-Oxoglutarate <=> (4R)-4-Hydroxy-2-oxoglutarate + L-Glutamate (R05052, EC 2.6.1.1). Catalysed by aspartate aminotransferase: AADH33_09035.
L-erythro-4-Hydroxyglutamate <=> L-1-Pyrroline-3-hydroxy-5-carboxylate. L-1-Pyrroline-3-hydroxy-5-carboxylate + NAD+ + 2 H2O <=> L-erythro-4-Hydroxyglutamate + NADH + H+ (R04444, EC 1.2.1.88). Catalysed by RHH-type transcriptional regulator, proline utilization regulon repressor / proline dehydrogenase / delta 1-pyrroline-5-carboxylate dehydrogenase: putA.
L-erythro-4-Hydroxyglutamate <=> L-1-Pyrroline-3-hydroxy-5-carboxylate. L-1-Pyrroline-3-hydroxy-5-carboxylate + NADP+ + 2 H2O <=> L-erythro-4-Hydroxyglutamate + NADPH + H+ (R04445, EC 1.2.1.88). Catalysed by RHH-type transcriptional regulator, proline utilization regulon repressor / proline dehydrogenase / delta 1-pyrroline-5-carboxylate dehydrogenase: putA.
L-erythro-4-Hydroxyglutamate <=> L-4-Hydroxyglutamate semialdehyde. L-erythro-4-Hydroxyglutamate + NADH + H+ <=> L-4-Hydroxyglutamate semialdehyde + NAD+ + H2O (R05051, EC 1.2.1.88). Catalysed by RHH-type transcriptional regulator, proline utilization regulon repressor / proline dehydrogenase / delta 1-pyrroline-5-carboxylate dehydrogenase: putA.
Acetate <=> Acetyl adenylate. ATP + Acetate <=> Diphosphate + Acetyl adenylate (R00316, EC 6.2.1.1). Catalysed by acetyl-CoA synthetase: AADH33_08415, acs.
Acetyl adenylate <=> Acetyl-CoA. Acetyl adenylate + CoA <=> AMP + Acetyl-CoA (R00236, EC 6.2.1.1). Catalysed by acetyl-CoA synthetase: AADH33_08415, acs.
Acetaldehyde <=> Acetate. Acetaldehyde + NAD+ + H2O <=> Acetate + NADH + H+ (R00710, EC 1.2.1.3). Catalysed by aldehyde dehydrogenase (NAD+): AADH33_07760.
Acetaldehyde <=> Acetate. Acetaldehyde + NADP+ + H2O <=> Acetate + NADPH + H+ (R00711, EC 1.2.1.-). Catalysed by aldehyde dehydrogenase: AADH33_03310.
(R)-Lactate <=> Methylglyoxal. (R)-Lactate <=> Methylglyoxal + H2O (R09796, EC 4.2.1.130). Catalysed by D-lactate dehydratase / protein deglycase: AADH33_00320.
Pyruvate <=> (R)-Lactate. (R)-Lactate + 2 Ferricytochrome c <=> Pyruvate + 2 Ferrocytochrome c + 2 H+ (R00197, EC 1.1.2.4). Catalysed by D-lactate dehydrogenase (cytochrome): AADH33_03825.
Pyruvate <=> Acetyl-CoA. Pyruvate + CoA + NAD+ <=> Acetyl-CoA + CO2 + NADH + H+ (R00209, EC 1.2.1.104). Catalysed by pyruvate dehydrogenase E1 component: aceE (AADH33_05425); dihydrolipoyl dehydrogenase: AADH33_08795, lpdA; pyruvate dehydrogenase E2 component (dihydrolipoyllysine-residue acetyltransferase): AADH33_05430.
Pyruvate <=> L-Cysteine. L-Cysteine + H2O <=> Hydrogen sulfide + Pyruvate + Ammonia (R00782, EC 4.4.1.13). Catalysed by cysteine-S-conjugate beta-lyase: AADH33_12935.
L-Cystine <=> Thiocysteine. L-Cystine + H2O <=> Pyruvate + Ammonia + Thiocysteine (R02408, EC 4.4.1.13). Catalysed by cysteine-S-conjugate beta-lyase: AADH33_12935.
L-Cysteate <=> 3-Sulfopyruvate. L-Cysteate + 2-Oxoglutarate <=> 3-Sulfopyruvate + L-Glutamate (R02433, EC 2.6.1.1). Catalysed by aspartate aminotransferase: AADH33_09035.
L-Cysteate <=> Pyruvate. L-Cysteate + H2O <=> Pyruvate + HSO3- + Ammonia (R07634, EC 4.4.1.25). Catalysed by L-cysteate sulfo-lyase: AADH33_09280.
D-Alanine <=> D-Alanyl-D-alanine. ATP + 2 D-Alanine <=> ADP + Orthophosphate + D-Alanyl-D-alanine (R01150, EC 6.3.2.4). Catalysed by D-alanine-D-alanine ligase: AADH33_02410.
L-Cysteine <=> D-Cysteine (R00903, EC 5.1.1.10). Catalysed by amino-acid racemase: AADH33_12840.
3-Sulfinylpyruvate <=> 3-Sulfino-L-alanine. 3-Sulfino-L-alanine + 2-Oxoglutarate <=> 3-Sulfinylpyruvate + L-Glutamate (R02619, EC 2.6.1.1). Catalysed by aspartate aminotransferase: AADH33_09035.
L-Cysteine + [Enzyme]-cysteine <=> [Enzyme]-S-sulfanylcysteine. [Enzyme]-cysteine + L-Cysteine <=> [Enzyme]-S-sulfanylcysteine + L-Alanine (R07460, EC 2.8.1.7). Catalysed by cysteine desulfurase: AADH33_04180.
Mercaptopyruvate <=> L-Cysteine. L-Cysteine + 2-Oxoglutarate <=> Mercaptopyruvate + Glutamate (R00896, EC 2.6.1.1). Catalysed by aspartate aminotransferase: AADH33_09035.
Methylglyoxal <=> Hydroxyacetone. Methylglyoxal + NADPH + H+ <=> Hydroxyacetone + NADP+ (R02528, EC 1.1.1.-). Catalysed by NADP-dependent alcohol dehydrogenase: AADH33_07770.
Oxaloacetate <=> L-Aspartate. L-Aspartate + H2O + Oxygen <=> Oxaloacetate + Ammonia + Hydrogen peroxide (R00357, EC 1.4.3.16). Catalysed by L-aspartate oxidase: nadB.
Glyoxylate <=> Glycolate. Glycolate + NAD+ <=> Glyoxylate + NADH + H+ (R00717, EC 1.1.1.29). Catalysed by glycerate dehydrogenase: AADH33_01090.
2-Oxoglutarate <=> Succinyl-CoA. 2-Oxoglutarate + CoA + NAD+ <=> Succinyl-CoA + CO2 + NADH + H+ (R08549, EC 1.2.1.105). Catalysed by 2-oxoglutarate dehydrogenase E1 component: AADH33_12345; dihydrolipoyl dehydrogenase: AADH33_08795, lpdA; 2-oxoglutarate dehydrogenase E2 component (dihydrolipoamide succinyltransferase): odhB.
L-Glutamine <=> D-Glutamine (R00579, EC 5.1.1.10). Catalysed by amino-acid racemase: AADH33_12840.
